One subsystem of 1415775.6 (emmamglass/PATHGENN), a genome-scale metabolic model of Clostridium baratii str. Sullivan: 23 reactions and 29 genes.
The model file names no subsystems; reactions are grouped by the subsystem or pathway that their identifiers have in BiGG, VMH, KEGG or MetaCyc, so a group may be only a fragment of its pathway.
Gene identifiers with a prefix, such as cbv:U729_390, appear to be sequence matches in KEGG and can belong to other species.

reaction | equation | compartment | EC | gene rule | PMID
L-Serine hydro-lyase (deaminating) | L-Serine <-> Dehydroalanine + H2O | cytosol | 4.3.1.17 | cbv:U729_390 or cbv:U729_391 | -
5'-methylthioadenosine nucleosidase | 5-Methylthioadenosine + H2O <-> 5-Methylthio-D-ribose + Adenine | cytosol | 3.2.2.16, 3.2.2.9 | cbv:U729_1449 or cbv:U729_912 | -
S-Adenosyl-L-homocysteine homocysteinylribohydrolase | H2O + S-Adenosyl-homocysteine <-> S-Ribosylhomocysteine + Adenine | cytosol | 3.2.2.9 | cbv:U729_1449 or cbv:U729_912 | -
S-(5-deoxy-D-ribos-5-yl)-L-homocysteine homocysteine-lyase[(4S)-4,5-dihydroxypentan-2,3-dione-forming] | S-Ribosylhomocysteine -> N-(3-Oxododecanoyl)homoserine lactone + Homocysteine | cytosol | 4.4.1.21 | cbv:U729_1922 | -
5-Methyltetrahydrofolate:L-homocysteine S-methyltransferase | Homocysteine + 5-Methyltetrahydrofolate <-> L-Methionine + Tetrahydrofolate | cytosol | 2.1.1.13 | eel:EUBELI_01383 or cbv:U729_1924 | -
Methionine Adenosyltransferase | H2O + ATP + L-Methionine -> Phosphate + PPi + S-Adenosyl-L-methionine + H+ | cytosol | 2.5.1.6 | cbv:U729_1646 | -
DNA (cytosine-5-)-methyltransferase | DNA cytosine + S-Adenosyl-L-methionine <-> DNA 5-methylcytosine + S-Adenosyl-homocysteine + H+ | cytosol | 2.1.1.37 | ank:AnaeK_3948 or mani:DP067_03585 | -
ADENOSYLHOMOCYSTEINASE-RXN | H2O + S-Adenosyl-homocysteine <-> Homocysteine + Adenosine | cytosol | 3.3.1.1 | stl:stu0293 | -
L-Methionine methanethiol-lyase (deaminating) | H2O + L-Methionine -> MTTL + NH3 + 2-Oxobutyrate | cytosol | 4.4.1.11 | cbi:CLJ_B0032 or fva:FV113G1_21160 | -
2-keto-4-methylthiobutyrate transamination | 4-methylthio 2-oxobutyrate + L-Glutamate <-> 2-Oxoglutarate + L-Methionine | cytosol | 2.6.1.5, 2.6.1.57 | mdv:C5Q96_00430 | -
L-Cysteate:2-oxoglutarate aminotransferase | 2-Oxoglutarate + L-Cysteate <-> 3-Sulfopyruvate + L-Glutamate | cytosol | 2.6.1.1 | cbv:U729_82 | -
3-Sulfino-L-Alanine:2-Oxoglutarate Aminotransferase | 2-Oxoglutarate + 3-Sulfinoalanine <-> 3-Sulfinopyruvate + L-Glutamate | cytosol | 2.6.1.1 | cbv:U729_82 | -
CGT | L-Glutamate + Mercaptopyruvate <-> 2-Oxoglutarate + L-Cysteine | cytosol | 2.6.1.1, 2.6.1.3 | cbv:U729_82 | -
L-Cysteine Hydrogen-Sulfide-Lyase (Deaminating; Pyruvate-Forming) | H2O + L-Cysteine -> NH3 + Pyruvate + H+ + H2S | cytosol | 4.1.99.1, 4.4.1.1, 4.4.1.28 | mig:Metig_0767 or cbv:U729_915 or fpe:Ferpe_0257 or cbv:U729_1004 | -
L-Cystine L-Cysteine-Lyase (Deaminating) | L-Cystine + H2O <-> Thiocysteine + NH3 + Pyruvate | cytosol | 4.4.1.1, 4.4.1.8 | cbv:U729_915 or fpe:Ferpe_0257 or cbv:U729_1004 | -
Cysteine Synthase | H2S + O-Acetyl-L-serine -> Acetate + L-Cysteine | cytosol | 2.5.1.47, 2.5.1.65 | cbv:U729_359 or pfla:Pflav_073950 | -
O-Acetyl-L-Homoserine:Hydrogen Sulfide S-(3-Amino-3-Carboxypropyl)Transferase | O-Acetyl-L-homoserine + H2S -> Acetate + Homocysteine | cytosol | 2.5.1.49, 4.2.99.10 | aeq:AEQU_1955 or cbv:U729_1445 or bmet:BMMGA3_03030 | -
Beta-cystathionase | (2R)-2-azaniumyl-4-{[(2R)-2-azaniumyl-2-carboxylatoethyl]sulfanyl}butanoate + H2O -> Homocysteine + NH3 + Pyruvate | cytosol | 4.4.1.8 | cbv:U729_915 or fpe:Ferpe_0257 or cbv:U729_1004 | -
3-Mercaptolactate:NAD+ oxidoreductase | 3-Mercaptolactate + NAD <-> Mercaptopyruvate + NADH + H+ | cytosol | 1.1.1.27 | cbv:U729_878 or cbv:U729_2036 | -
Homoserine O-Succinyltransferase | Succinyl-CoA + L-Homoserine -> O-Succinyl-L-homoserine + CoA | cytosol | 2.3.1.46 | cbv:U729_154 | -
Acetyl-CoA:L-homoserine O-acetyltransferase | Acetyl-CoA + L-Homoserine -> CoA + O-Acetyl-L-homoserine | cytosol | 2.3.1.31 | cbv:U729_154 | -
Serine Acetyltransferase | Acetyl-CoA + L-Serine <-> CoA + O-Acetyl-L-serine | cytosol | 2.3.1.30 | cbv:U729_358 | -
3-Sulfino-L-alanine 4-carboxy-lyase | 3-Sulfinoalanine + H+ <-> Sulfur dioxide + L-Alanine | cytosol | 4.1.1.12 | cbv:U729_1867 | -

Subsystem: Cysteine and methionine metabolism